# Cardiolipin Biosynthesis CL(10:0/i-15:0/i-21:0/24:0) (SMP0181644, PW183336)

Organism: Homo sapiens
Category: Metabolic

## Summary
Cardiolipin (CL) is an important component of the inner mitochondrial membrane where it constitutes about 20% of the total lipid composition. It is essential for the optimal function of numerous enzymes that are involved in mitochondrial energy metabolism (Wikipedia). Cardiolipin biosynthesis occurs mainly in the mitochondria, but there also exists an alternative synthesis route for CDP-diacylglycerol that takes place in the endoplasmic reticulum. This second route may supplement this pathway. All membrane-localized enzymes are coloured dark green in the image. First, dihydroxyacetone phosphate (or glycerone phosphate) from glycolysis is used by the cytosolic enzyme glycerol-3-phosphate dehydrogenase [NAD(+)] to synthesize sn-glycerol 3-phosphate. Second, the mitochondrial outer membrane enzyme glycerol-3-phosphate acyltransferase esterifies an acyl-group to the sn-1 position of sn-glycerol 3-phosphate to form 1-acyl-sn-glycerol 3-phosphate (lysophosphatidic acid or LPA). Third, the enzyme 1-acyl-sn-glycerol-3-phosphate acyltransferase converts LPA into phosphatidic acid (PA or 1,2-diacyl-sn-glycerol 3-phosphate) by esterifying an acyl-group to the sn-2 position of the glycerol backbone. PA is then transferred to the inner mitochondrial membrane to continue cardiolipin synthesis. Fourth, magnesium-dependent phosphatidate cytidylyltransferase catalyzes the conversion of PA into CDP-diacylglycerol. Fifth, CDP-diacylglycerol--glycerol-3-phosphate 3-phosphatidyltransferase synthesizes phosphatidylglycerophosphate (PGP). Sixth, phosphatidylglycerophosphatase and protein-tyrosine phosphatase dephosphorylates PGP to form phosphatidylglycerol (PG). Last, cardiolipin synthase catalyzes the synthesis of cardiolipin by transferring a phosphatidyl group from a second CDP-diacylglycerol to PG. It requires a divalent metal cation cofactor.

## References
PMID 16678169, PMID 21173190, PMID 22409430, PMID 16460752, PMID 24549054, PMID 7772607, PMID 14702039, PMID 17974005